Model Exported from COBRA Toolbox (emilpaulitz/PCM): MetaCyc:L-leucine biosynthesis
Organism: Arabidopsis thaliana
6 reactions and 6 genes.

1. L-Leucine:2-oxoglutarate aminotransferase (R01090), EC 2.6.1.42
   alpha-Ketoglutarate, 2-Oxoglutarate + L-Leucine <-> Glutamate + 4-Methyl-2-oxopentanoate  (chloroplast)
   Genes: H0E87_014888
   Rhea 18321, 18322; KEGG R01090; MetaNetX MNXR192685

2. acetyl-CoA:3-methyl-2-oxobutanoate C-acetyltransferase (thioester-hydrolysing, carboxymethyl-forming); (R01213), EC 2.3.3.13
   H2O, water + [FA0705] CoA 2:0 [Acetyl coenzyme A] + 3-Methyl-2-oxobutanoate -> CoA + H+, proton + alpha-Isopropylmalate  (chloroplast)
   Genes: H0E87_010133 or lcl_JACEGQ020000005.1_prot_KAH8507862.1_809
   Rhea 21524, 21525; KEGG R01213; MetaNetX MNXR188277

3. 2-Isopropylmalate hydro-lyase (R03968), EC 4.2.1.33
   2 H+, proton + alpha-Isopropylmalate <-> H2O, water + 2-Isopropylmaleate  (chloroplast)
   Genes: AT2G43090 [At2g43090] and lcl_JACEGQ020000010.1_prot_KAH8495543.1_635
   Rhea 16293, 16294; KEGG R03968; MetaNetX MNXR195472

4. 3-Isopropylmalate hydro-lyase (R04001), EC 4.2.1.33
   2 H+, proton + (2R,3S)-3-Isopropylmalate <-> H2O, water + 2-Isopropylmaleate  (chloroplast)
   Genes: AT2G43090 [At2g43090] and lcl_JACEGQ020000010.1_prot_KAH8495543.1_635
   Rhea 10676, 10677; KEGG R04001; MetaNetX MNXR195474

5. (2R,3S)-3-isopropylmalate:NAD+ oxidoreductase (R04426), EC 1.1.1.85
   NAD+ + H+, proton + (2R,3S)-3-Isopropylmalate -> NADH + (2S)-2-Isopropyl-3-oxosuccinate  (chloroplast)
   Genes: lcl_JACEGQ020000001.1_prot_KAH8520975.1_2943
   Rhea 10892, 10893; KEGG R04426; MetaNetX MNXR100878

6. 2-Oxo-4-methyl-3-carboxypentanoate decarboxylation (R01652), EC 1.1.1.85
   (2S)-2-Isopropyl-3-oxosuccinate -> CO2, carbon dioxide + H+, proton + 4-Methyl-2-oxopentanoate  (chloroplast)
   Genes: lcl_JACEGQ020000001.1_prot_KAH8520975.1_2943
   Rhea 25078, 25079; KEGG R01652; MetaNetX MNXR102180

Genes: H0E87_014888, H0E87_010133, lcl_JACEGQ020000005.1_prot_KAH8507862.1_809, lcl_JACEGQ020000001.1_prot_KAH8520975.1_2943, AT2G43090, lcl_JACEGQ020000010.1_prot_KAH8495543.1_635